One subsystem of BiGGr 562_15111, a genome-scale metabolic model of Escherichia coli (genome 562.15111): 38 reactions and 39 genes.
The model file names no subsystems; reactions are grouped by the subsystem or pathway that their identifiers have in BiGG, VMH, KEGG or MetaCyc, so a group may be only a fragment of its pathway.

1. acetylornithine deacetylase, EC 3.5.1.14, 3.5.1.16
   N(2)-acetyl-L-ornithine + H2O -> acetate + L-ornithinium(1+)  (cytosol)
   Genes: MPCEIHND_01975

2. ornithine carbamoyltransferase
   carbamoyl phosphate(2-) + L-ornithinium(1+) <-> L-citrulline + hydron + phosphate  (cytosol)
   Genes: MPCEIHND_02292 or MPCEIHND_02292

3. argininosuccinate synthase, EC 6.3.4.5
   L-aspartate(1-) + ATP(4-) + L-citrulline -> adenosine 5'-monophosphate(2-) + (N(omega)-L-arginino)succinate(1-) + hydron + diphosphate(3-)  (cytosol)
   Genes: MPCEIHND_01191

4. argininosuccinate lyase, EC 4.3.2.1
   (N(omega)-L-arginino)succinate(1-) <-> L-argininium(1+) + fumarate(2-)  (cytosol)
   Genes: MPCEIHND_01978

5. arginine decarboxylase, EC 4.1.1.19
   L-argininium(1+) + hydron -> agmatinium(2+) + CO2  (cytosol)
   Genes: MPCEIHND_02144

6. agmatinase, EC 3.5.3.11
   agmatinium(2+) + H2O -> 1,4-butanediammonium + carbamimidic acid  (cytosol)
   Genes: MPCEIHND_00953

7. Putrescine Transaminase, EC 2.6.1.29, 2.6.1.82
   2-oxoglutarate(2-) + 1,4-butanediammonium -> 4-ammoniobutanal + L-glutamate(1-)  (cytosol)
   Genes: MPCEIHND_01093

8. Aminobutyraldehyde dehydrogenase, EC 1.2.1.-, 1.2.1.19, 1.2.1.3
   4-ammoniobutanal + H2O + NAD(1-) -> gamma-aminobutyric acid + 2 hydron + NADH(2-)  (cytosol)
   Genes: MPCEIHND_03823

9. 4-aminobutyrate transaminase, EC 2.6.1.19
   gamma-aminobutyric acid + 2-oxoglutarate(2-) -> L-glutamate(1-) + 4-oxobutanoate  (cytosol)
   Genes: MPCEIHND_00685 or MPCEIHND_03687

10. acetylornithine transaminase, EC 2.6.1.11
   N(2)-acetyl-L-ornithine + 2-oxoglutarate(2-) <-> 2-acetamido-5-oxopentanoate + L-glutamate(1-)  (cytosol)
   Genes: MPCEIHND_04175 or MPCEIHND_01374 or MPCEIHND_00685 or MPCEIHND_03687

11. N-acetyl-g-glutamyl-phosphate reductase, EC 1.2.1.38
   2-acetamido-5-oxopentanoate + NADP(3-) + phosphate <-> N-acetyl-L-gamma-glutamyl phosphate(3-) + hydron + NADPH(4-)  (cytosol)
   Genes: MPCEIHND_01976

12. glutamate-5-semialdehyde dehydrogenase, EC 1.2.1.41
   L-gamma-glutamyl phosphate(2-) + hydron + NADPH(4-) -> L-glutamic 5-semialdehyde zwitterion + NADP(3-) + phosphate  (cytosol)
   Genes: MPCEIHND_02631

13. L-glutamate 5-semialdehyde dehydratase (spontaneous)
   L-glutamic 5-semialdehyde zwitterion -> (S)-1-pyrroline-5-carboxylate + H2O + hydron  (cytosol)
   Genes: none (spontaneous)

14. adenosylmethionine decarboxylase, EC 4.1.1.50
   (S)-S-adenosyl-L-methionine + hydron -> S-adenosylmethioninaminium + CO2  (cytosol)
   Genes: MPCEIHND_02508

15. spermidine synthase, EC 2.5.1.16
   S-adenosylmethioninaminium + 1,4-butanediammonium -> 5'-S-methyl-5'-thioadenosine + hydron + spermidine(3+)  (cytosol)
   Genes: MPCEIHND_02509

16. methylthioadenosine nucleosidase, EC 3.2.2.16, 3.2.2.9
   5'-S-methyl-5'-thioadenosine + H2O -> S-methyl-5-thio-D-ribofuranose + adenine  (cytosol)
   Genes: MPCEIHND_02543

17. pyrroline-5-carboxylate reductase, EC 1.5.1.2
   (S)-1-pyrroline-5-carboxylate + 2 hydron + NADPH(4-) -> NADP(3-) + L-proline  (cytosol)
   Genes: MPCEIHND_02747

18. succinate-semialdehyde dehydrogenase (NADP), EC 1.2.1.16, 1.2.1.79
   H2O + NADP(3-) + 4-oxobutanoate -> 2 hydron + NADPH(4-) + succinate(2-)  (cytosol)
   Genes: MPCEIHND_03923 or MPCEIHND_00684

19. Succinylarginine dihydrolase, EC 3.5.3.23
   2 H2O + 2 hydron + N(2)-(3-carboxylatopropionyl)-L-arginine(1-) -> CO2 + 2 ammonium + N(2)-succinyl-L-ornithinate(1-)  (cytosol)
   Genes: MPCEIHND_04172

20. Succinylornithine transaminase, EC 2.6.1.81
   2-oxoglutarate(2-) + N(2)-succinyl-L-ornithinate(1-) -> L-glutamate(1-) + N-succinyl-L-glutamic 5-semialdehyde(2-)  (cytosol)
   Genes: MPCEIHND_04175

21. glutamate 5-kinase, EC 2.7.2.11
   ATP(4-) + L-glutamate(1-) -> ADP(3-) + L-gamma-glutamyl phosphate(2-)  (cytosol)
   Genes: MPCEIHND_02630

22. N-acetylglutamate synthase, EC 2.3.1.1
   acetyl-CoA(4-) + L-glutamate(1-) -> N-acetyl-L-glutamate(2-) + coenzyme A(4-) + hydron  (cytosol)
   Genes: MPCEIHND_00842

23. acetylglutamate kinase, EC 2.7.2.8
   N-acetyl-L-glutamate(2-) + ATP(4-) -> N-acetyl-L-gamma-glutamyl phosphate(3-) + ADP(3-)  (cytosol)
   Genes: MPCEIHND_01977

24. Ornithine Decarboxylase, EC 4.1.1.17
   hydron + L-ornithinium(1+) -> CO2 + 1,4-butanediammonium  (cytosol)
   Genes: MPCEIHND_00979 or MPCEIHND_03032

25. Succinylglutamic semialdehyde dehydrogenase, EC 1.2.1.71
   H2O + NAD(1-) + N-succinyl-L-glutamic 5-semialdehyde(2-) -> 2 hydron + NADH(2-) + N-(3-carboxylatopropanoyl)-L-glutamate(3-)  (cytosol)
   Genes: MPCEIHND_04173

26. Succinylglutamate desuccinylase, EC 3.5.1.96
   H2O + N-(3-carboxylatopropanoyl)-L-glutamate(3-) -> L-glutamate(1-) + succinate(2-)  (cytosol)
   Genes: MPCEIHND_04171

27. Proline dehydrogenase (q8)
   L-proline + ubiquinone-8 -> (S)-1-pyrroline-5-carboxylate + hydron + ubiquinol-8  (cytosol)
   Genes: MPCEIHND_03374

28. 1-pyrroline-5-carboxylate dehydrogenase, EC 1.2.1.88, 1.5.1.12
   (S)-1-pyrroline-5-carboxylate + 2 H2O + NAD(1-) -> L-glutamate(1-) + hydron + NADH(2-)  (cytosol)
   Genes: MPCEIHND_03374

29. Glutathionylspermidine synthetase, EC 6.3.1.8, 6.3.1.9
   ATP(4-) + glutathionate(1-) + spermidine(3+) -> ADP(3-) + glutathionylspermidinium(2+) + hydron + phosphate  (cytosol)
   Genes: MPCEIHND_01009

30. Glutathionylspermidine amidase, EC 3.5.1.-, 3.5.1.78
   glutathionylspermidinium(2+) + H2O -> glutathionate(1-) + spermidine(3+)  (cytosol)
   Genes: MPCEIHND_01009

31. Spermidine acetyltransferase, EC 2.3.1.57
   acetyl-CoA(4-) + spermidine(3+) -> N(1)-acetylspermidinium(2+) + coenzyme A(4-) + hydron  (cytosol)
   Genes: MPCEIHND_04002

32. Spermidine acetyltransferase (N8), EC 2.3.1.57, 2.6.1.29
   acetyl-CoA(4-) + spermidine(3+) -> coenzyme A(4-) + hydron + N(8)-acetylspermidinium(2+)  (cytosol)
   Genes: MPCEIHND_04002

33. aminopropylcadaverine synthase, EC 2.5.1, 2.5.1.16
   cadaverine(2+) + S-adenosylmethioninaminium -> 5'-S-methyl-5'-thioadenosine + hydron + aminopropylcadaverine(3+)  (cytosol)
   Genes: MPCEIHND_02509

34. succinate-semialdehyde dehydrogenase (NAD), EC 1.2.1.16, 1.2.1.24
   H2O + NAD(1-) + 4-oxobutanoate -> 2 hydron + NADH(2-) + succinate(2-)  (cytosol)
   Genes: MPCEIHND_03923

35. Arginine succinyltransferase, EC 2.3.1.109
   L-argininium(1+) + succinyl-CoA(5-) -> coenzyme A(4-) + hydron + N(2)-(3-carboxylatopropionyl)-L-arginine(1-)  (cytosol)
   Genes: MPCEIHND_04174

36. carbamoyl-phosphate synthase (glutamine-hydrolysing), EC 6.3.5.5
   2 ATP(4-) + L-glutamine + H2O + hydrogencarbonate -> 2 ADP(3-) + carbamoyl phosphate(2-) + L-glutamate(1-) + 2 hydron + phosphate  (cytosol)
   Genes: MPCEIHND_02422 and MPCEIHND_02423

37. arginine decarboxylase, EC 4.1.1.19
   L-argininium(1+) + hydron -> agmatinium(2+) + CO2  (periplasm)
   Genes: MPCEIHND_00954

38. aminopeptidase (pro-gly)
   H2O + L-prolinylglycine zwitterion -> glycine + L-proline  (cytosol)
   Genes: MPCEIHND_00578 or MPCEIHND_03290 or MPCEIHND_02298 or MPCEIHND_02625

Subsystem: Arginine and proline metabolism